tpj13081 (desmondlun/MOST): purine
Organism: an organism or community that the file does not name
29 reactions.

- ATP + AMP C10H12N5O7P → 2 ADP in the mitochondrion. adenylate kinase, no gene assigned.
- CMP + H2O → cytidine + Phosphate in the cytosol. CMP, no gene assigned.
- UMP + H2O → uridine + Phosphate in the cytosol. UMP, no gene assigned.
- inosinic acid + H2O → inosine + Phosphate in the cytosol. IMP, no gene assigned.
- GMP + H2O → guanosine + Phosphate in the cytosol. GMP, no gene assigned.
- DTMP C10H13N2O8P + H2O → thymidine + Phosphate in the cytosol. DTMP, no gene assigned.
- dCMP + H2O ⇌ c + Phosphate in the cytosol. DCMP, no gene assigned.
- DGMP C10H12N5O7P + H2O ⇌ g + Phosphate in the cytosol. DGMP, no gene assigned.
- dUMP + H2O ⇌ u + Phosphate in the cytosol. DUMP, no gene assigned.
- H2O + AMP C10H12N5O7P → adenosine + Phosphate in the mitochondrion. ADEN_M, no gene assigned.
- a + Phosphate ⇌ DAMP C10H12N5O6P + H2O in the mitochondrion. DAMP_M, no gene assigned.
- CMP + H2O → cytidine + Phosphate in the mitochondrion. CMP_M, no gene assigned.
- UMP + H2O → uridine + Phosphate in the mitochondrion. UMP_M, no gene assigned.
- inosinic acid + H2O → inosine + Phosphate in the mitochondrion. IMP_M, no gene assigned.
- GMP + H2O → guanosine + Phosphate in the mitochondrion. GMP_M, no gene assigned.
- DTMP C10H13N2O8P + H2O → thymidine + Phosphate in the mitochondrion. DTMP_m, no gene assigned.
- dCMP + H2O ⇌ c + Phosphate in the mitochondrion. DCMP_M, no gene assigned.
- DGMP C10H12N5O7P + H2O ⇌ g + Phosphate in the mitochondrion. DGMP_M, no gene assigned.
- dUMP + H2O ⇌ u + Phosphate in the mitochondrion. DUMP_m, no gene assigned.
- theoredoxin + GDP ⇌ dGDP + Thioredoxin disulfide + H2O in the cytosol. 2'-Deoxyguanosine 5'-diphosphate:oxidized-thioredoxin 2'-oxidoreductase, no gene assigned.
- ATP + dGDP → ADP + dGTP in the cytosol. NDK1857, no gene assigned.
- GTP + inosinic acid + Aspartate → GDP + Phosphate + Adenylsuccinate in the cytosol. adenylosuccinate synthetase, no gene assigned.
- Adenylsuccinate → fumarate + AMP C10H12N5O7P in the cytosol. adenylosuccinate lyase, no gene assigned.
- ATP + AMP C10H12N5O7P → 2 ADP + H+ in the cytosol. adenylate kinase, no gene assigned.
- ATP + DAMP C10H12N5O6P → ADP + H+ in the cytosol. adenylate kinase, no gene assigned.
- ATP + DAMP C10H12N5O6P → dADP + H+ in the compartment p. adenylate kinase, no gene assigned.
- ATP + AMP C10H12N5O7P → 2 ADP + H+ in the compartment p. adenylate kinase, no gene assigned.
- ATP + GDP → ADP + GTP in the cytosol. NDK330, no gene assigned.
- ATP + dADP → ADP + dATP in the cytosol. NDK1137, no gene assigned.